Murein Biosynthesis in Corynebacterium jeikeium K411
Subsystem of EMBL GEMs Corynebacterium jeikeium K411, a genome-scale metabolic model of Corynebacterium jeikeium K411. It holds 3 reactions and 4 genes.
The model file names no subsystems; reactions are grouped by the subsystem or pathway that their identifiers have in BiGG, VMH, KEGG or MetaCyc, so a group may be only a fragment of its pathway.

1. Murein polymerizing transglycosylase
   2 Undecaprenyl-diphospho-N-acetylmuramoyl-(N-acetylglucosamine)-L-ala-D-glu-meso-2,6-diaminopimeloyl-D-ala-D-ala [cytosol] -> 2 H+ [cytosol] + 2 Undecaprenyl diphosphate [cytosol] + Two linked disacharide pentapeptide murein units (uncrosslinked, middle of chain) [periplasm]
   Genes: pbp2m [WP_011273099_1] or WP_011274260.1 or WP_011274323.1

2. Murein D,D-carboxypeptidase (murein5p5p) (periplasm), EC 3.4.16.4
   H2O + Two linked disacharide pentapeptide murein units (uncrosslinked, middle of chain) -> D-Alanine + Two linked disacharide pentapeptide and tetrapeptide murein units (uncrosslinked, middle of chain)  (periplasm)
   Genes: WP_011272989.1

3. Murein D,D-carboxypeptidase (murein5p4p) (periplasm), EC 3.4.16.4
   H2O + Two linked disacharide pentapeptide and tetrapeptide murein units (uncrosslinked, middle of chain) -> D-Alanine + Two linked disacharide tetrapeptide murein units (uncrosslinked, middle of chain)  (periplasm)
   Genes: WP_011272989.1

Genes: WP_011272989.1, pbp2m, WP_011274260.1, WP_011274323.1